Lactobacillus rhamnosus strain Lr108 (Tjmoutinho/Lactobacillus): Folate biosynthesis
Organism: Lacticaseibacillus rhamnosus
4 reactions and 3 genes.
The model file names no subsystems; reactions are grouped by the subsystem or pathway that their identifiers have in BiGG, VMH, KEGG or MetaCyc, so a group may be only a fragment of its pathway.

1. 5,6,7,8-tetrahydrobiopterin:NAD+ oxidoreductase (rxn01313_c), EC 1.5.1.34, 1.6.99.7
   NADH + H+ + Dihydrobiopterin <-> NAD + Tetrahydrobiopterin  (cytosol)
   Genes: 47715__SBML_DOT^SBML_DOT__peg_._1285

2. 5,6,7,8-tetrahydrobiopterin:NADP+ oxidoreductase (rxn01314_c), EC 1.5.1.34
   NADPH + H+ + Dihydrobiopterin <-> NADP + Tetrahydrobiopterin  (cytosol)
   Genes: 47715__SBML_DOT^SBML_DOT__peg_._1285

3. 7,8-dihydropteroate:L-glutamate ligase (ADP-forming) (rxn01603_c), EC 6.3.2.12, 6.3.2.17
   ATP + L-Glutamate + Dihydropteroate -> ADP + Phosphate + H+ + Dihydrofolate  (cytosol)
   Genes: (47715__SBML_DOT^SBML_DOT__peg_._1946 or 47715__SBML_DOT^SBML_DOT__peg_._1947) and (47715__SBML_DOT^SBML_DOT__peg_._1946 or 47715__SBML_DOT^SBML_DOT__peg_._1947)

4. Tetrahydrofolate:L-glutamate gamma-ligase (ADP-forming) (rxn00689_c), EC 6.3.2.17
   ATP + L-Glutamate + Tetrahydrofolate -> ADP + Phosphate + H+ + THF-L-glutamate  (cytosol)
   Genes: (47715__SBML_DOT^SBML_DOT__peg_._1946 or 47715__SBML_DOT^SBML_DOT__peg_._1947) and (47715__SBML_DOT^SBML_DOT__peg_._1946 or 47715__SBML_DOT^SBML_DOT__peg_._1947)

Genes: 47715__SBML_DOT^SBML_DOT__peg_._1285, 47715__SBML_DOT^SBML_DOT__peg_._1946, 47715__SBML_DOT^SBML_DOT__peg_._1947